One subsystem of AGORA2 Helicobacter pylori Hp H 23, a genome-scale metabolic model of Helicobacter pylori Hp H 23, version 2.01: 13 reactions and 17 genes.
Reactions are grouped by the subsystem they have in other AGORA2 strains.

- N2-Acetyl-L-aminoadipyl-delta-phosphate + NADPH => N2-Acetyl-L-aminoadipate semialdehyde + NADP+ + phosphate in the cytoplasm. Lysine biosynthesis AAA pathway 2/AcetylCoA to Lysine, encoded by WP_000860881.1 or AYS70_RS06500.
- H2O + Lysopine + NADP+ <=> H+ + L-lysine + NADPH + Pyruvate in the cytoplasm. N2-(D-1-carboxylethyl)-L-lysine:NADP+ oxidoreductase (L-lysine-forming), encoded by WP_000404562.1 or AYS70_RS06345.
- H+ + L-lysine => 1,5-Diaminopentane + CO2 in the cytoplasm. lysine decarboxylase (EC 4.1.1.18), encoded by AYS70_RS02960 or WP_001158568.1.
- L-Aspartate 4-semialdehyde + Pyruvate <=> 4-hydroxy-tetrahydrodipicolinate + H2O + H+ in the cytoplasm. 4-hydroxy-tetrahydrodipicolinate synthase, encoded by 992068.3.950.peg.
- 4-hydroxy-tetrahydrodipicolinate + H+ + NADH <=> H2O + NAD+ + 2,3,4,5-Tetrahydrodipicolinate in the cytoplasm. 4-hydroxy-tetrahydrodipicolinate reductase, encoded by 992068.3.1268.peg.
- H2O + Succinyl-CoA + 2,3,4,5-Tetrahydrodipicolinate => CoA + N-Succinyl-2-L-amino-6-oxoheptanedioate in the cytoplasm. tetrahydrodipicolinate succinylase (EC 2.3.1.117), encoded by 992068.3.1148.peg.
- 2-Oxoglutarate + N-Succinyl-LL-2,6-diaminoheptanedioate <=> L-glutamate + N-Succinyl-2-L-amino-6-oxoheptanedioate in the cytoplasm. succinyldiaminopimelate transaminase (EC 2.6.1.17), encoded by 992068.3.1150_9.peg.
- H2O + NAD+ + L-saccharopinate(1-) <=> L-allysine + L-glutamate + H+ + NADH in the cytoplasm. N6-(L-1,3-Dicarboxypropyl)-L-lysine:NAD+ oxidoreductase, encoded by WP_025445334.1.
- H2O + N6-Acetyl-LL-2,6-diaminoheptanedioate <=> LL-2,6-Diaminoheptanedioate + Acetate in the cytoplasm. N-acetyl-L,L-diaminopimelate deacetylase (EC 3.5.1.47), encoded by 992068.3.1209_17.peg.
- LL-2,6-Diaminoheptanedioate <=> meso-2,6-Diaminoheptanedioate in the cytoplasm. diaminopimelate epimerase (EC 5.1.1.7), encoded by AYS70_RS05735 or WP_000232424.1.
- meso-2,6-Diaminoheptanedioate + H+ => CO2 + L-lysine in the cytoplasm. diaminopimelate decarboxylase (EC 4.1.1.20), encoded by 992068.3.954_21.peg.
- H2O + N-Succinyl-LL-2,6-diaminoheptanedioate => LL-2,6-Diaminoheptanedioate + Succinate in the cytoplasm. succinyl-diaminopimelate desuccinylase (EC 3.5.1.18), encoded by 992068.3.420.peg.
- 2-oxoadipate(2-) + NAD+ + Ammonium <=> 2-aminomuconate(2-) + H2O + H+ + NADH in the cytoplasm. rxn01421, encoded by WP_001169313.1.

Subsystem: Lysine metabolism